Toluene degradation in Mycobacterium kyorinense
Subsystem of 487514.18 (emmamglass/ProbioticsAndWomensHealth), a genome-scale metabolic model of Mycobacterium kyorinense. It holds 5 reactions and 13 genes.
The model file names no subsystems; reactions are grouped by the subsystem or pathway that their identifiers have in BiGG, VMH, KEGG or MetaCyc, so a group may be only a fragment of its pathway.
The model names genes by KEGG entries, such as mnv:MNVI_33530. These are probably homologs, not this organism's own genes.

1. Dienelactone Hydrolase (rxn16084_c), EC 3.1.1.45
   2-Chloro-5-methyl-cis-dienelactone + H2O ⇌ 2-Chloro-5-methylmaleylacetate + H+  (cytosol)
   Genes: mnv:MNVI_33530 or dpg:DESPIGER_0862 or kal:KALB_5842 or tpx:Turpa_0281 or mnv:MNVI_43040

2. Dienelactone Hydrolase (rxn16082_c), EC 3.1.1.45
   3-Chloro-2-methylmaleylacetate + H+ → 3-Chloro-2-methyldienelactone + H2O  (cytosol)
   Genes: mnv:MNVI_33530 or dpg:DESPIGER_0862 or kal:KALB_5842 or tpx:Turpa_0281 or mnv:MNVI_43040

3. rxn03867 (rxn03867_c), EC 2.3.1.-, 2.3.1.M17
   Benzoylsuccinyl-CoA + CoA ⇌ Benzoyl-CoA + Succinyl-CoA  (cytosol)
   Genes: azi:AzCIB_4526 or eba:c2A316

4. rxn03868 (rxn03868_c), EC 2.8.3.15
   Benzylsuccinate + Succinyl-CoA ⇌ Benzylsuccinyl-CoA + Succinate  (cytosol)
   Genes: amq:AMETH_4630 or hdh:G5B40_14185 or bgm:CAL15_20535 or byi:BYI23_C006080

5. R05599 (rxn30972_c), EC 4.2.1.-
   E-Phenylitaconyl-CoA + H2O ⇌ (Hydroxymethylphenyl)succinyl-CoA  (cytosol)
   Genes: fal:FRAAL3397 or swi:Swit_1831